One subsystem of Path2Models BMID000000141196, a genome-scale metabolic model of Frankia sp. (strain CcI3): 14 reactions and 21 genes.
The model assigns no subsystems; reactions are grouped by the KEGG pathway of their KEGG reaction, so a group may be only a fragment of its pathway. Arrows are two-way because the pipeline did not curate directions.

1. (S)-3-Hydroxybutanoyl-CoA hydro-lyase, EC 4.2.1.-, 4.2.1.116, 4.2.1.17, 4.2.1.55
   H2O + crotonoyl-CoA(4-) <-> (S)-3-hydroxybutanoyl-CoA(4-)  (intracellular)
   Genes: Francci3_1329 or MetaCyc_GI1F_2489_MONOMER or MetaCyc_GI1F_2490_MONOMER

2. (S)-3-Hydroxybutanoyl-CoA:NAD+ oxidoreductase, EC 1.1.1.157, 1.1.1.211, 1.1.1.35
   H(+) + NADH(2-) + acetoacetyl-CoA(4-) <-> (S)-3-hydroxybutanoyl-CoA(4-) + NAD(+)  (intracellular)
   Genes: Francci3_1329 or Francci3_1550

3. 2-oxoadipate dehydrogenase complex, EC 1.2.1.52, 1.2.4.2, 1.8.1.4, 2.3.1.61
   CoA + 2-oxoadipate(2-) + NAD(+) <-> NADH(2-) + CO(2) + glutaryl-CoA(5-)  (intracellular)
   Genes: Francci3_3748

4. 5-Hydroxykynurenamine decarboxy-lyase, EC 4.1.1.28
   H(+) + 5-hydroxy-L-kynurenine <-> CO(2) + 5-hydroxykynurenamine  (intracellular)
   Genes: Francci3_2867

5. 5-Hydroxy-L-tryptophan decarboxy-lyase, EC 4.1.1.28
   H(+) + 5-hydroxy-L-tryptophan zwitterion <-> CO(2) + serotonin  (intracellular)
   Genes: Francci3_2867

6. L-Tryptophan decarboxy-lyase, EC 4.1.1.28
   H(+) + L-tryptophan zwitterion <-> CO(2) + tryptaminium  (intracellular)
   Genes: Francci3_2867

7. Indole-3-acetaldehyde:NAD+ oxidoreductase, EC 1.2.1.3
   H2O + indole-3-acetaldehyde + NAD(+) <-> 2 H(+) + NADH(2-) + indole-3-acetate  (intracellular)
   Genes: Francci3_2784 or Francci3_2872 or Francci3_2944 or MetaCyc_GI1F_2818_MONOMER or MetaCyc_GI1F_2978_MONOMER

8. Indole-3-acetamide amidohydrolase, EC 3.5.1.4
   H2O + indole-3-acetamide <-> NH4(+) + indole-3-acetate  (intracellular)
   Genes: Francci3_0175 or MetaCyc_GI1F_2436_MONOMER or MetaCyc_GI1F_180_MONOMER

9. 3-Indoleacetonitrile aminohydrolase, EC 3.5.5.1
   H(+) + indole-3-acetonitrile + 2 H2O <-> H(+) + NH4(+) + indole-3-acetate  (intracellular)
   Genes: MetaCyc_GI1F_1267_MONOMER

10. 5-Hydroxyindoleacetaldehyde:NAD+ oxidoreductase, EC 1.2.1.3
   2 H(+) + NADH(2-) + (5-hydroxyindol-3-yl)acetate <-> (5-hydroxyindol-3-yl)acetaldehyde + H2O + NAD(+)  (intracellular)
   Genes: Francci3_2784 or Francci3_2872 or Francci3_2944 or MetaCyc_GI1F_2818_MONOMER or MetaCyc_GI1F_2978_MONOMER

11. 5-hydroxyindoleacetaldehyde:oxygen oxidoreductase, EC 1.2.3.1
   H(+) + (5-hydroxyindol-3-yl)acetate + hydrogen peroxide <-> (5-hydroxyindol-3-yl)acetaldehyde + H2O + dioxygen  (intracellular)
   Genes: Francci3_2784 or Francci3_2872 or Francci3_2944

12. R02670, EC 1.11.1.21, 1.11.1.6
   2 H(+) + 2 hydrogen peroxide + 2 superoxide + Cinnavalininate <-> 2 3-hydroxyanthranilate + 4 dioxygen  (intracellular)
   Genes: Francci3_2949 or Francci3_1918

13. Acetyl-CoA:acetyl-CoA C-acetyltransferase, EC 2.3.1.16, 2.3.1.9
   CoA + acetoacetyl-CoA(4-) <-> 2 acetyl-CoA(4-)  (intracellular)
   Genes: Francci3_2244 or Francci3_2502 or Francci3_3687 or Francci3_4451

14. R04293
   H2O + quinolinate(2-) <-> cis,cis-2-amino-3-(3-oxoprop-1-enyl)but-2-enedioate  (intracellular)

Genes: Francci3_1329, Francci3_1550, MetaCyc_GI1F_2489_MONOMER, MetaCyc_GI1F_2490_MONOMER, Francci3_2244, Francci3_2502, Francci3_3687, Francci3_4451, Francci3_2949, Francci3_1918, Francci3_2867, Francci3_3748, Francci3_2784, Francci3_2872, Francci3_2944, MetaCyc_GI1F_2818_MONOMER, MetaCyc_GI1F_2978_MONOMER, Francci3_0175, MetaCyc_GI1F_2436_MONOMER, MetaCyc_GI1F_180_MONOMER, MetaCyc_GI1F_1267_MONOMER

Subsystem: Tryptophan metabolism